YL31 (AGStecher/OMM12-Resource): adenosylcobalamin salvage from cobalamin
Organism: Flavonifractor plautii
4 reactions and 1 gene.

reaction | equation | compartment | EC | gene rule | PMID
rxn03535_c0: ATP:cob(I)yrinic acid-a,c-diamide Cobeta-adenosyltransferase | ATP + Cob(I)yrinate diamide <=> Triphosphate + Adenosyl cobyrinate diamide | cytosol | 2.5.1.17 | QQR05617_1 | -
rxn05029_c0: ATP:cobinamide Cobeta-adenosyltransferase | ATP + Cobinamide <=> Triphosphate + Adenosyl cobinamide | cytosol | 2.5.1.17 | QQR05617_1 | -
rxn08194_c0: ATP:cob(I)alamin Co-beta-adenosyltransferase | ATP + Cbl <=> Triphosphate + Calomide | cytosol | 2.5.1.17 | QQR05617_1 | -
rxn10091_c0: cob(I)alamin adenosyltransferase | H2O + ATP + Cbl => PPi + Phosphate + H+ + Calomide | cytosol | 2.5.1.17 | QQR05617_1 | -